SRR9274944.asm1 (Gibbons-Lab/2021_microbiome_course_data): Xenobiotic tolerance
Organism: an organism or community that the file does not name
10 reactions and 1 gene.
The model file names no subsystems; reactions are grouped by the subsystem or pathway that their identifiers have in BiGG, VMH, KEGG or MetaCyc, so a group may be only a fragment of its pathway.

reaction | equation | compartment | EC | gene rule | PMID
TNTR1: TNT nitroreductase 4 Hydroxylamino 2 6 dinitrotoluene | H+ + 2 NADPH + 2 4 6 Trinitrotoluene -> 4 Hydroxylamino 2 6 dinitrotoluene + H2O + 2 NADP+ | cytosol | - | k141_3_10 | -
TNTHAC1: 2 4 6 dinitrotoluene meisenheimer dihydrideTNT derived hydroxylamines condensation | 4 Hydroxylamino 2 6 dinitrotoluene + 2 4 6 trinitrotoluene Meisenheimer dihydride complex -> N N bis 3 5 dinitrotolyl amine + H2O + Nitrite | cytosol | - | none (spontaneous) | -
DNTAep: N N bis 3 5 dinitrotolyl  amine extrusion pump | N N bis 3 5 dinitrotolyl amine [cytosol] + H+ [periplasm] -> N N bis 3 5 dinitrotolyl amine [extracellular space] + H+ [cytosol] | several | - | - | -
TNTR1x: TNT nitroreductase 4 Hydroxylamino 2 6 dinitrotoluene | H+ + 2 NADH + 2 4 6 Trinitrotoluene -> 4 Hydroxylamino 2 6 dinitrotoluene + H2O + 2 NAD+ | cytosol | - | k141_3_10 | -
TNTR2: TNT nitroreductase 2 Hydroxylamino 4 6 dinitrotoluene | H+ + 2 NADPH + 2 4 6 Trinitrotoluene -> 2 Hydroxylamino 4 6 dinitrotoluene + H2O + 2 NADP+ | cytosol | - | k141_3_10 | -
TNTHAC2: 2 4 6 dinitrotoluene meisenheimer dihydrideTNT derived hydroxylamines condensation | 2 Hydroxylamino 4 6 dinitrotoluene + 2 4 6 trinitrotoluene Meisenheimer dihydride complex -> N 2 methyl 3 5 dinitrophenyl 4 methyl 3 5 dinitroaniline + H2O + Nitrite | cytosol | - | none (spontaneous) | -
MDNTHAep: N  2 methyl 3 5 dinitrophenyl  4 methyl 3 5 dinitroaniline extrusion pump | N 2 methyl 3 5 dinitrophenyl 4 methyl 3 5 dinitroaniline [cytosol] + H+ [periplasm] -> N 2 methyl 3 5 dinitrophenyl 4 methyl 3 5 dinitroaniline [extracellular space] + H+ [cytosol] | several | - | - | -
TNTR2x: TNT nitroreductase 2 Hydroxylamino 4 6 dinitrotoluene | H+ + 2 NADH + 2 4 6 Trinitrotoluene -> 2 Hydroxylamino 4 6 dinitrotoluene + H2O + 2 NAD+ | cytosol | - | k141_3_10 | -
TNTR3: TNT nitroreductase Meisenheimer monohydride complex forming | H+ + NADPH + 2 2 4 6 Trinitrotoluene -> NADP+ + 2 2 4 6 Trinitrotoluene Meisenheimer monohydride complex | cytosol | - | k141_3_10 | -
TNTR4: TNT nitroreductase Meisenheimer dihydride complex forming | H+ + NADPH + 2 2 4 6 Trinitrotoluene Meisenheimer monohydride complex -> NADP+ + 2 2 4 6 trinitrotoluene Meisenheimer dihydride complex | cytosol | - | k141_3_10 | -